refData_noConstraints (opencobra/cobratoolbox): Citric acid cycle
Organism: Homo sapiens
20 reactions and 28 genes.

1. ATP-Citrate lyase (ACITL), EC 2.3.3.8
   ATP + CoA + Citrate → ADP + phosphate + Acetyl-CoA + Oxaloacetate  (cytosol)
   Genes: (ACLY) or (ACLY)
   Evidence: PMID 2295639
   Note: ATP dependent citrate lyase.  Reaction is reversible in KEGG (new EC 2.3.3.8) NCD

2. malate dehydrogenase (MDH), EC 1.1.1.37
   NAD+ + (S)-malate(2-) ⇌ H+ + NADH + Oxaloacetate  (cytosol)
   Genes: (MDH1B) or (MDH1)
   Evidence: PMID 15565635, 9933076

3. aconitase (ACONT), EC 4.2.1.3
   Citrate ⇌ Isocitrate  (cytosol)
   Genes: (IREB2) or (ACO1)
   Evidence: PMID 10419470, 17244191, 17244192
   Note: SMP. Biochemical

4. isocitrate dehydrogenase (NADP) (ICDHy), EC 1.1.1.42
   NADP+ + Isocitrate → NADPH + 2-Oxoglutarate + CO2  (cytosol)
   Genes: IDH1
   Evidence: PMID 10521434
   Note: Two reactions (ICDH1 and ICDH2) for isocitrate dehydrogenase

5. Citrate lyase (CITL), EC 4.1.3.6
   Citrate → acetate + Oxaloacetate  (cytosol)
   Genes: (CLYBL) or (CLYBL)
   Evidence: PMID 11741334

6. fumarase (FUM), EC 4.2.1.2
   H2O + Fumarate ⇌ (S)-malate(2-)  (cytosol)
   Genes: FH

7. Isocitrate dehydrogenase (NADP+) (ICDHyp), EC 1.1.1.42
   NADP+ + Isocitrate → 2-Oxoglutarate + CO2 + NADPH  (peroxisome)
   Genes: IDH1
   Evidence: PMID 10521434
   Note: Strathern indicates this reaction as irreversible. It may be reversible. Location is the peroxisomal matrix (MIPS). IF

8. succinate dehydrogenase (SUCD1m), EC 1.3.99.1
   FAD + Succinate ⇌ FADH2 + Fumarate  (mitochondrion)
   Genes: SDHA and SDHD and SDHC and SDHB
   Evidence: PMID 6945861
   Note: NCD. Biochemical, Genetic

9. fumarase, mitochondrial (FUMm), EC 4.2.1.2
   H2O + Fumarate ⇌ (S)-malate(2-)  (mitochondrion)
   Genes: FH
   Evidence: PMID 16774737, 17111171, 17111172
   Note: IF. Biochemical

10. malate dehydrogenase, mitochondrial (MDHm), EC 1.1.1.37
   NAD+ + (S)-malate(2-) ⇌ H+ + NADH + Oxaloacetate  (mitochondrion)
   Genes: (MDH2) or (MDH1)
   Evidence: PMID 15565635, 9933076
   Note: IF. Biochemical

11. citrate synthase (CSm), EC 4.1.3.7
   H2O + Acetyl-CoA + Oxaloacetate → H+ + CoA + Citrate  (mitochondrion)
   Genes: (CS) or (CS)
   Evidence: PMID 16006620, 9933076
   Note: IF old EC number (4.1.3.7) is obsolete -- transferred to 2.3.3.1 NCD. Biochemical

12. Aconitate hydratase (ACONTm), EC 4.2.1.3
   Citrate ⇌ Isocitrate  (mitochondrion)
   Genes: (ACO2) or (ACO1)
   Evidence: PMID 10419470, 17244191, 17244192
   Note: IF. Biochemical

13. Isocitrate dehydrogenase (NAD+) (ICDHxm), EC 1.1.1.41
   NAD+ + Isocitrate → 2-Oxoglutarate + CO2 + NADH  (mitochondrion)
   Genes: (IDH3G and IDH3B and IDH3A) or (IDH3B and IDH3G and IDH3A) or (IDH3B and IDH3G and IDH3A) or (IDH3B and IDH3G and IDH3A) or (IDH3G and IDH3A and IDH3B) or (IDH3G and IDH3A and IDH3B)
   Evidence: PMID 10601238, 14555658
   Note: The reaction may be reversible. Strathern shows the reactions as irreversible. IF. Biochemical, Genetic

14. 2-oxoglutarate dehydrogenase (AKGDm), EC 2.3.1.61
   2-Oxoglutarate + CoA + NAD+ → CO2 + NADH + Succinyl-CoA  (mitochondrion)
   Genes: (OGDH) and (DLD and PDHX) and (DLST) or (OGDH) and (DLD and PDHX) and (DLST)
   Evidence: PMID 1542694
   Note: EC taken from Ligand TV. Genetic

15. Succinate--CoA ligase (GDP-forming) (SUCOAS1m), EC 6.2.1.4
   CoA + GTP + Succinate ⇌ phosphate + GDP + Succinyl-CoA  (mitochondrion)
   Genes: SUCLG1 and SUCLG2
   Evidence: PMID 9765291

16. Succinate--CoA ligase (ADP-forming) (SUCOASm), EC 6.2.1.5
   CoA + ATP + Succinate ⇌ ADP + phosphate + Succinyl-CoA  (mitochondrion)
   Genes: SUCLG1 and SUCLA2
   Evidence: PMID 9765291
   Note: MIPS: cofactor ATP IF changed EC from 6.2.1.4 to 6.2.1.5 - NCD

17. Isocitrate dehydrogenase (NADP+) (ICDHyrm), EC 1.1.1.42
   NADP+ + Isocitrate ⇌ NADPH + 2-Oxoglutarate + CO2  (mitochondrion)
   Genes: IDH2
   Evidence: PMID 12234803, 8187868
   Note: The reaction may be reversible. Strathern shows the reaction as irreversible. IF

18. L-Alanine:2-oxoglutarate aminotransferase Glutamate metabolism / Alanine and aspartate metabolism EC:2.6.1.2 (r0081)
   2-Oxoglutarate + L-alanine ⇌ L-glutamate(1-) + pyruvate  (mitochondrion)
   Genes: GPT2 or GPT
   Evidence: PMID 15663181, 2088925, 454616

19. Succinate:ubiquinone oxidoreductase Citrate cycle (TCA cycle) EC:1.3.5.1 (r0509)
   ubiquinone-10 + Succinate → Ubiquinol-10 + Fumarate  (mitochondrion)
   Genes: SDHA and SDHB and SDHC and SDHD
   Evidence: PMID 2843227

20. malate dehydrogenase, peroxisomal (MDHx)
   NAD+ + (S)-malate(2-) ⇌ H+ + NADH + Oxaloacetate  (peroxisome)
   Evidence: PMID 17173541
   Note: added during gap filling. Assumption that such a reaction can exist. Mamalian peroxisome do not contain malate dehydrogenase.

Genes: ACLY, IREB2, ACO1, ACO2, OGDH, DLD, PDHX, DLST, CLYBL, CS, FH, IDH3G, IDH3B, IDH3A, IDH1, IDH2, MDH1B, MDH1, MDH2, SDHA, SDHD, SDHC, SDHB, SUCLG1, SUCLG2, SUCLA2, GPT2, GPT